Pathway: Aminobenzoate degradation - Rhodococcus sp. M8
KEGG pathway rhmm00627
Organism: Rhodococcus sp. M8 (Prokaryotes > Bacteria > Actinomycetota > Rhodococcus)
Genes are placed on KEGG's reference pathway by orthology. The organism may not use every step.
Only part of this genome's gene assignments is listed here.
Class: Metabolism > Xenobiotics biodegradation and metabolism

Reactions:
* 4-Hydroxybenzaldehyde => 4-Hydroxybenzoate. 4-Hydroxybenzaldehyde + NAD+ + H2O <=> 4-Hydroxybenzoate + NADH + H+ (R01293, EC 1.2.1.28). Catalysed by benzaldehyde dehydrogenase (NAD): ISO16_26475.
* Benzaldehyde => Benzoate. Benzaldehyde + NAD+ + H2O <=> Benzoate + NADH + H+ (R01419, EC 1.2.1.28). Catalysed by benzaldehyde dehydrogenase (NAD): ISO16_26475.
* Crotonoyl-CoA => (S)-3-Hydroxybutanoyl-CoA. (S)-3-Hydroxybutanoyl-CoA <=> Crotonoyl-CoA + H2O (R03026, EC 4.2.1.17). Catalysed by enoyl-CoA hydratase: ISO16_27565.
* Benzonitrile => Benzamide. Benzonitrile + H2O <=> Benzamide (R05596, EC 4.2.1.84). Catalysed by nitrile hydratase subunit alpha: nthA (ISO16_21745), nthA (ISO16_27990); nitrile hydratase subunit beta: nthB (ISO16_21750), nthB (ISO16_27985).
